One subsystem of (+DemandPHBrxns)_Model (EnuhBlaise/Halomonas-elongata-Genome-Scale-Model), a genome-scale metabolic model of an organism or community that the file does not name: 15 reactions and 5 genes.
The model file names no subsystems; reactions are grouped by the subsystem or pathway that their identifiers have in BiGG, VMH, KEGG or MetaCyc, so a group may be only a fragment of its pathway.

- H2O + Phosphatidyl 1D myo inositol => 1,2-Diacyl-sn-glycerol (dihexadecanoyl, n-C16:0) + H+ + 1D-myo-Inositol 1-phosphate in the cytosol. PLCD, no gene assigned.
- ATP + 7 CoA + 6 FAD + 6 H2O + 6 NAD+ + Tetradecanoate (n-C14:0) => 7 Acetyl-CoA + AMP + 6 FADH2 + 6 H+ + 6 NADH + Diphosphate in the cytosol. Fatty acid oxidation (tetradecanoate), encoded by fig_6666666_879901_peg_3266 or (fig_6666666_879901_peg_2360 and fig_6666666_879901_peg_3738).
- Acetyl-CoA + 8 H+ + 3 Malonyl-CoA + 6 NADPH => 3 CO2 + 4 CoA + 2 H2O + 6 NADP+ + Octanoate (n-C8:0) in the cytosol. Fatty acid synthase  n C80   lumped reaction (EC 2.3.1.85), encoded by fig_6666666_879901_peg_2999 and fig_6666666_879901_peg_3303.
- 3 H+ + Malonyl-CoA + 2 NADPH + Octanoate (n-C8:0) => CO2 + CoA + Decanoate (n-C10:0) + H2O + 2 NADP+ in the cytosol. Fatty acid synthase  n C100 (EC 2.3.1.85), encoded by fig_6666666_879901_peg_2999 and fig_6666666_879901_peg_3303.
- Decanoate (n-C10:0) + 3 H+ + Malonyl-CoA + 2 NADPH => CO2 + CoA + Dodecanoate (n-C12:0) + H2O + 2 NADP+ in the cytosol. Fatty acid synthase  n C120 (EC 2.3.1.85), encoded by fig_6666666_879901_peg_2999 and fig_6666666_879901_peg_3303.
- Dodecanoate (n-C12:0) + 3 H+ + Malonyl-CoA + 2 NADPH => CO2 + CoA + H2O + 2 NADP+ + Tetradecanoate (n-C14:0) in the cytosol. Fatty acid synthase  n C140 (EC 2.3.1.85), encoded by fig_6666666_879901_peg_2999 and fig_6666666_879901_peg_3303.
- 3 H+ + Malonyl-CoA + 2 NADPH + Tetradecanoate (n-C14:0) => CO2 + CoA + H2O + Hexadecanoate (n-C16:0) + 2 NADP+ in the cytosol. Fatty acid synthase  n C160 (EC 2.3.1.85), encoded by fig_6666666_879901_peg_2999 and fig_6666666_879901_peg_3303.
- ATP + 8 CoA + 7 FAD + 7 H2O + Hexadecanoate (n-C16:0) + 7 NAD+ => 8 Acetyl-CoA + AMP + 7 FADH2 + 7 H+ + 7 NADH + Diphosphate in the cytosol. Fatty acid oxidation (n-C16:0), encoded by fig_6666666_879901_peg_3266 or (fig_6666666_879901_peg_2360 and fig_6666666_879901_peg_3738).
- 3 H+ + Hexadecanoate (n-C16:0) + Malonyl-CoA + 2 NADPH => CO2 + CoA + H2O + 2 NADP+ + Octadecanoate (n-C18:0) in the cytosol. Fatty acid synthase  n C180 (EC 2.3.1.85), encoded by fig_6666666_879901_peg_2999 and fig_6666666_879901_peg_3303.
- ATP + 9 CoA + 8 FAD + 8 H2O + 8 NAD+ + Octadecanoate (n-C18:0) => 9 Acetyl-CoA + AMP + 8 FADH2 + 8 H+ + 8 NADH + Diphosphate in the cytosol. Fatty acid oxidation (octadecanoate), encoded by fig_6666666_879901_peg_3266 or (fig_6666666_879901_peg_2360 and fig_6666666_879901_peg_3738).
- 3 H+ + Malonyl-CoA + 2 NADPH + Octadecanoate (n-C18:0) => CO2 + CoA + H2O + 2 NADP+ + Arachidic acid in the cytosol. FAS200, encoded by fig_6666666_879901_peg_2999 and fig_6666666_879901_peg_3303.
- 4 H+ + Hexadecanoate (n-C16:0) + Malonyl-CoA + 3 NADPH + O2 => CO2 + CoA + 3 H2O + 3 NADP+ + Octadecenoate (n-C18:1) in the cytosol. Fatty acid synthase  n C181, encoded by fig_6666666_879901_peg_2999 and fig_6666666_879901_peg_3303.
- ATP + 9 CoA + 7 FAD + 8 H2O + 8 NAD+ + Octadecenoate (n-C18:1) => 9 Acetyl-CoA + AMP + 7 FADH2 + 8 H+ + 8 NADH + Diphosphate in the cytosol. FAO10, encoded by fig_6666666_879901_peg_3266.
- 4 H+ + Malonyl-CoA + 3 NADPH + O2 + Tetradecanoate (n-C14:0) => CO2 + CoA + 3 H2O + Hexadecenoate (n-C16:1) + 3 NADP+ in the cytosol. Fatty acid synthase  n C161, encoded by fig_6666666_879901_peg_2999 and fig_6666666_879901_peg_3303.
- ATP + 8 CoA + 6 FAD + 7 H2O + Hexadecenoate (n-C16:1) + 7 NAD+ => 8 Acetyl-CoA + AMP + 6 FADH2 + 7 H+ + 7 NADH + Diphosphate in the cytosol. FAO11, encoded by fig_6666666_879901_peg_3266.

Subsystem: Fatty Acid Metabolism